Glycolysis / Gluconeogenesis - Lactobacillus acidophilus FSI4
KEGG pathway laf00010
Organism: Lactobacillus acidophilus FSI4 (Prokaryotes > Bacteria > Bacilli > Lactobacillus)
Genes are placed on KEGG's reference pathway by orthology. The organism may not use every step.
Class: Metabolism > Carbohydrate metabolism

Glycolysis is the process of converting glucose into pyruvate and generating small amounts of ATP (energy) and NADH (reducing power). It is a central pathway that produces important precursor metabolites: six-carbon compounds of glucose-6P and fructose-6P and three-carbon compounds of glycerone-P, glyceraldehyde-3P, glycerate-3P, phosphoenolpyruvate, and pyruvate. Acetyl-CoA, another important precursor metabolite, is produced by oxidative decarboxylation of pyruvate. When the enzyme genes of this pathway are examined in completely sequenced genomes, the reaction steps of three-carbon compounds from glycerone-P to pyruvate form a conserved core module, which is found in almost all organisms and which sometimes contains operon structures in bacterial genomes. Gluconeogenesis is a synthesis pathway of glucose from noncarbohydrate precursors. It is essentially a reversal of glycolysis with minor variations of alternative paths.

Glycolysis, core module involving three-carbon compounds (module M00002, complete in this genome):
Step 1: Glycerone phosphate <=> D-Glyceraldehyde 3-phosphate. D-Glyceraldehyde 3-phosphate <=> Glycerone phosphate (R01015, EC 5.3.1.1). Catalysed by triosephosphate isomerase (TIM): tpiA (SD55_0723).
Step 2: D-Glyceraldehyde 3-phosphate <=> 3-Phospho-D-glyceroyl phosphate. D-Glyceraldehyde 3-phosphate + Orthophosphate + NAD+ <=> 3-Phospho-D-glyceroyl phosphate + NADH + H+ (R01061, EC 1.2.1.12). Catalysed by glyceraldehyde 3-phosphate dehydrogenase (phosphorylating): SD55_0721.
Step 3: 3-Phospho-D-glyceroyl phosphate <=> 3-Phospho-D-glycerate. ATP + 3-Phospho-D-glycerate <=> ADP + 3-Phospho-D-glyceroyl phosphate (R01512, EC 2.7.2.3). Catalysed by phosphoglycerate kinase: pgk (SD55_0722).
Step 4: 3-Phospho-D-glycerate <=> 2-Phospho-D-glycerate. Reaction R01518. No gene is listed for this step.
Step 5: 2-Phospho-D-glycerate <=> Phosphoenolpyruvate. 2-Phospho-D-glycerate <=> Phosphoenolpyruvate + H2O (R00658, EC 4.2.1.11). Catalysed by enolase 1/2/3: eno (SD55_0910).
Step 6: Phosphoenolpyruvate => Pyruvate. ATP + Pyruvate <=> ADP + Phosphoenolpyruvate (R00200, EC 2.7.1.40). Catalysed by pyruvate kinase: kpyK (SD55_0973).

Glycolysis (Embden-Meyerhof pathway), glucose => pyruvate (module M00001, partly present):
Step 1: alpha-D-Glucose => alpha-D-Glucose 6-phosphate. Reaction R01786 or R02189 or R09085. No gene is listed for this step.
Step 2: alpha-D-Glucose 6-phosphate <=> D-Fructose 6-phosphate (R13199, EC 5.3.1.9). Catalysed by glucose-6-phosphate isomerase: pgi (SD55_0770).
Step 3: D-Fructose 6-phosphate => D-Fructose 1,6-bisphosphate. ATP + D-Fructose 6-phosphate <=> ADP + D-Fructose 1,6-bisphosphate (R00756, EC 2.7.1.11). Catalysed by 6-phosphofructokinase 1: SD55_0972.
Step 4: D-Fructose 1,6-bisphosphate <=> Glycerone phosphate + D-Glyceraldehyde 3-phosphate (R01068, EC 4.1.2.13). Catalysed by fructose-bisphosphate aldolase, class II: fbaA (SD55_1598).
Step 5: Glycerone phosphate <=> D-Glyceraldehyde 3-phosphate. Reaction R01015 (tpiA), as in step 1 of module M00002.
Step 6: D-Glyceraldehyde 3-phosphate <=> 3-Phospho-D-glyceroyl phosphate. Reaction R01061 (SD55_0721), as in step 2 of module M00002.
Step 7: 3-Phospho-D-glyceroyl phosphate <=> 3-Phospho-D-glycerate. Reaction R01512 (pgk), as in step 3 of module M00002.
Step 8: 3-Phospho-D-glycerate <=> 2-Phospho-D-glycerate. Reaction R01518. No gene is listed for this step.
Step 9: 2-Phospho-D-glycerate <=> Phosphoenolpyruvate. Reaction R00658 (eno), as in step 5 of module M00002.
Step 10: Phosphoenolpyruvate => Pyruvate. Reaction R00200 (kpyK), as in step 6 of module M00002.

Further reactions:
  Oxaloacetate => Phosphoenolpyruvate. ATP + Oxaloacetate <=> ADP + Phosphoenolpyruvate + CO2 (R00341, EC 4.1.1.49). Catalysed by phosphoenolpyruvate carboxykinase (ATP): SD55_0493.
  alpha-D-Glucose <=> beta-D-Glucose (R01602, EC 5.1.3.3). Catalysed by aldose 1-epimerase: galM (SD55_1435).
  alpha-D-Glucose 6-phosphate <=> beta-D-Glucose 6-phosphate (R02739, EC 5.3.1.9). Catalysed by glucose-6-phosphate isomerase: pgi.
  alpha-D-Glucose 6-phosphate <=> beta-D-Fructose 6-phosphate (R02740, EC 5.3.1.9). Catalysed by glucose-6-phosphate isomerase: pgi.
  (S)-Lactate <=> Pyruvate. (S)-Lactate + NAD+ <=> Pyruvate + NADH + H+ (R00703, EC 1.1.1.27). Catalysed by L-lactate dehydrogenase: ldh1 (SD55_0262), ldh2 (SD55_0931), SD55_1489.
  Ethanol <=> Acetaldehyde. Ethanol + NAD+ <=> Acetaldehyde + NADH + H+ (R00754, EC 1.1.1.1). Catalysed by acetaldehyde dehydrogenase / alcohol dehydrogenase: adhE (SD55_0488).
  D-Glucose 1-phosphate <=> alpha-D-Glucose 6-phosphate (R00959, EC 5.4.2.2). Catalysed by phosphoglucomutase: SD55_0709.
  D-Glucose => alpha-D-Glucose 6-phosphate. Protein N(pi)-phospho-L-histidine + D-Glucose <=> Protein histidine + alpha-D-Glucose 6-phosphate (R02738, EC 2.7.1.199). Catalysed by sugar PTS system EIIA component: SD55_0632.
  Salicin => Salicin 6-phosphate. Protein N(pi)-phospho-L-histidine + Salicin <=> Protein histidine + Salicin 6-phosphate (R04394, EC 2.7.1.-). Catalysed by sugar PTS system EIIA component: SD55_0632.
  Salicin 6-phosphate => beta-D-Glucose 6-phosphate. Salicin 6-phosphate + H2O <=> Salicyl alcohol + beta-D-Glucose 6-phosphate (R05134, EC 3.2.1.86). Catalysed by 6-phospho-beta-glucosidase: SD55_0218, SD55_1349.
  Arbutin => Arbutin 6-phosphate. Protein N(pi)-phospho-L-histidine + Arbutin <=> Protein histidine + Arbutin 6-phosphate (R05132, EC 2.7.1.-). Catalysed by sugar PTS system EIIA component: SD55_0632.
  Arbutin 6-phosphate => beta-D-Glucose 6-phosphate. Arbutin 6-phosphate + H2O <=> Hydroquinone + beta-D-Glucose 6-phosphate (R05133, EC 3.2.1.86). Catalysed by 6-phospho-beta-glucosidase: SD55_0218, SD55_1349.

Modules complete in this genome:
  Glycolysis, core module involving three-carbon compounds (M00002)
